wProt1 (hongzhonglu/digital_cell_course): Thiamine metabolism
Organism: Saccharomyces cerevisiae S288C
14 reactions and 13 genes.
The model file names no subsystems; reactions are grouped by the subsystem or pathway that their identifiers have in BiGG, VMH, KEGG or MetaCyc, so a group may be only a fragment of its pathway.

1. acid phosphatase (secreted) (arm)
   FMN + H2O -> pmet_r_0116  (extracellular)
   Genes: PHO5 [YBR093C] or PHO11 [YAR071W] or PHO3 [YBR092C] or PHO12 [YHR215W]

2. adenylate kinase (arm)
   AMP + ATP -> pmet_r_0148  (cytoplasm)
   Genes: FAP7 [YDL166C] or ADK1 [YDR226W]

3. adenylate kinase (No1)
   AMP [mitochondrion] + ATP [mitochondrion] + 2.37417e-06 prot_P26364 [cytoplasm] -> 2 ADP [mitochondrion]
   Genes: ADK2 [YER170W]

4. adenylate kinase (GTP) (No1)
   AMP [mitochondrion] + GTP [mitochondrion] + 2.37417e-06 prot_P26364 [cytoplasm] -> ADP [mitochondrion] + GDP [mitochondrion]
   Genes: ADK2 [YER170W]

5. alkaline phosphatase (dihydroneopterin) (No1)
   7,8-dihydroneopterin 3'-triphosphate + 3 H2O + 2.35109e-06 prot_P11491 -> 7,8-dihydroneopterin + 2 H+ + 3 phosphate  (cytoplasm)
   Genes: PHO8 [YDR481C]

6. hydroxyethylthiazole kinase (No1)
   5-(2-hydroxyethyl)-4-methylthiazole + ATP + 6.69075e-05 prot_P41835 -> 4-methyl-5-(2-phosphonooxyethyl)thiazole + ADP + H+  (cytoplasm)
   Genes: THI6 [YPL214C]

7. thiamine-phosphate diphosphorylase (No1)
   4-amino-2-methyl-5-diphosphomethylpyrimidine + 4-methyl-5-(2-phosphonooxyethyl)thiazole + H+ + 6.69075e-05 prot_P41835 -> diphosphate + TMP  (cytoplasm)
   Genes: THI6 [YPL214C]

8. hydroxymethylpyrimidine kinase (ATP) (arm)
   4-amino-5-hydroxymethyl-2-methylpyrimidine + ATP -> pmet_r_0561  (cytoplasm)
   Genes: THI20 [YOL055C] or THI21 [YPL258C] or THI22 [YPR121W]

9. phosphomethylpyrimidine kinase (arm)
   4-amino-2-methyl-5-phosphomethylpyrimidine + ATP -> pmet_r_0903  (cytoplasm)
   Genes: THI20 [YOL055C] or THI21 [YPL258C] or THI22 [YPR121W]

10. thiamin diphosphatase (No1)
   2 H2O [extracellular] + TDP [extracellular] + 4.02576e-06 prot_P24031 [cytoplasm] -> H+ [extracellular] + 2 phosphate [extracellular] + thiamine [extracellular]
   Genes: PHO3 [YBR092C]

11. thiamin phosphatase (No1)
   H2O [extracellular] + TMP [extracellular] + 2.98994e-07 prot_P24031 [cytoplasm] -> phosphate [extracellular] + thiamine [extracellular]
   Genes: PHO3 [YBR092C]

12. thiamine diphosphokinase (No1)
   ATP + thiamine + 0.00402576 prot_P35202 -> AMP + H+ + TDP  (cytoplasm)
   Genes: THI80 [YOR143C]

13. thiamine-diphosphate kinase (No1)
   ATP + TDP + 0.00402576 prot_P35202 -> ADP + thiamine(1+) triphosphate(4-)  (cytoplasm)
   Genes: THI80 [YOR143C]

14. adenylate kinase (GTP) (reversible) (No1)
   ADP [mitochondrion] + GDP [mitochondrion] + 2.37417e-06 prot_P26364 [cytoplasm] -> AMP [mitochondrion] + GTP [mitochondrion]
   Genes: ADK2 [YER170W]

Genes: PHO5, PHO11, PHO3, PHO12, FAP7, ADK1, ADK2, PHO8, THI6, THI20, THI21, THI22, THI80